One carbon pool by folate in Lactiplantibacillus plantarum
Subsystem of Lactobacillus plantarum strain PC520 (Tjmoutinho/Lactobacillus), a genome-scale metabolic model of Lactiplantibacillus plantarum. It holds 11 reactions and 7 genes.
The model file names no subsystems; reactions are grouped by the subsystem or pathway that their identifiers have in BiGG, VMH, KEGG or MetaCyc, so a group may be only a fragment of its pathway.

1. 5-methyltetrahydrofolate:NADP+ oxidoreductase, EC 1.5.1.20
   NADP + 5-Methyltetrahydrofolate <-> NADPH + H+ + 5-10-Methylenetetrahydrofolate  (cytosol)
   Genes: 1590_._601_._peg_._1713

2. 5,10-methylenetetrahydrofolate:NADP+ oxidoreductase, EC 1.5.1.5
   NADP + 5-10-Methylenetetrahydrofolate <-> NADPH + 5-10-Methenyltetrahydrofolate  (cytosol)
   Genes: 1590_._601_._peg_._1885 and 1590_._601_._peg_._1885

3. 5,10-Methenyltetrahydrofolate 5-hydrolase(decyclizing), EC 3.5.4.9
   H2O + 5-10-Methenyltetrahydrofolate <-> H+ + 10-Formyltetrahydrofolate  (cytosol)
   Genes: 1590_._601_._peg_._2050 or (1590_._601_._peg_._1885 and 1590_._601_._peg_._1885)

4. Formate:tetrahydrofolate ligase (ADP-forming), EC 6.3.4.3
   ATP + Formate + Tetrahydrofolate <-> ADP + Phosphate + 10-Formyltetrahydrofolate  (cytosol)
   Genes: 1590_._601_._peg_._2050

5. rxn03005, EC 2.1.2.2
   2 H+ + Tetrahydrofolate + N-Formyl-GAR <-> H2O + 5-10-Methenyltetrahydrofolate + GAR  (cytosol)
   Genes: 1590_._601_._peg_._2859

6. S-Aminomethyldihydrolipoylprotein:(6S)-tetrahydrofolate aminomethyltransferase (ammonia-forming), EC 2.1.2.10
   H2O + 5-10-Methenyltetrahydrofolate <-> H+ + 5-Formyltetrahydrofolate  (cytosol)
   Genes: 1590_._601_._peg_._2859

7. 5-Formyltetrahydrofolate:L-glutamate N-formiminotransferase, EC 2.1.2.5
   L-Glutamate + 5-Formyltetrahydrofolate <-> H+ + Tetrahydrofolate + N-Formyl-L-glutamate  (cytosol)
   Genes: 1590_._601_._peg_._1901

8. 5,6,7,8-Tetrahydrofolate:NADP+ oxidoreductase, EC 1.5.1.3
   NADP + Tetrahydrofolate <-> NADPH + H+ + Dihydrofolate  (cytosol)
   Genes: 1590_._601_._peg_._2129

9. Dihydrofolate:NADP+ oxidoreductase, EC 1.5.1.3
   NADP + Dihydrofolate <-> NADPH + H+ + Folate  (cytosol)
   Genes: 1590_._601_._peg_._2129

10. 5-Formyltetrahydrofolate cyclo-ligase (ADP-forming), EC 6.3.3.2
   ATP + 5-Formyltetrahydrofolate -> ADP + Phosphate + 5-10-Methenyltetrahydrofolate  (cytosol)
   Genes: 1590_._601_._peg_._1859

11. 5-methyltetrahydrofolate:NAD+ oxidoreductase, EC 1.5.1.20
   NAD + 5-Methyltetrahydrofolate <-> NADH + H+ + 5-10-Methylenetetrahydrofolate  (cytosol)
   Genes: 1590_._601_._peg_._1713